Model Exported from COBRA Toolbox (hongzhonglu/yeast_GEM_multi_omics_analysis): Terpenoid backbone biosynthesis
Organism: Saccharomyces cerevisiae S288C
28 reactions and 11 genes.

- farnesyl diphosphate + isopentenyl diphosphate => diphosphate + geranylgeranyl diphosphate in the cytoplasm. cis-prenyltransferase step 01, encoded by RER2 [YBR002C] or SRT1 [YMR101C].
- geranylgeranyl diphosphate + isopentenyl diphosphate => diphosphate + pentaprenyl diphosphate in the cytoplasm. cis-prenyltransferase step 02, encoded by RER2 [YBR002C] or SRT1 [YMR101C].
- isopentenyl diphosphate + pentaprenyl diphosphate => diphosphate + hexaprenyl diphosphate in the cytoplasm. cis-prenyltransferase step 03, encoded by RER2 [YBR002C] or SRT1 [YMR101C].
- hexaprenyl diphosphate + isopentenyl diphosphate => diphosphate + heptaprenyl diphosphate in the cytoplasm. cis-prenyltransferase step 04, encoded by RER2 [YBR002C] or SRT1 [YMR101C].
- heptaprenyl diphosphate + isopentenyl diphosphate => diphosphate + octaprenyl diphosphate in the cytoplasm. cis-prenyltransferase step 05, encoded by RER2 [YBR002C] or SRT1 [YMR101C].
- isopentenyl diphosphate + octaprenyl diphosphate => diphosphate + nonaprenyl diphosphate in the cytoplasm. cis-prenyltransferase step 06, encoded by RER2 [YBR002C] or SRT1 [YMR101C].
- isopentenyl diphosphate + nonaprenyl diphosphate => decaprenyl diphosphate + diphosphate in the cytoplasm. cis-prenyltransferase step 07, encoded by RER2 [YBR002C] or SRT1 [YMR101C].
- decaprenyl diphosphate + isopentenyl diphosphate => diphosphate + undecaprenyl diphosphate in the cytoplasm. cis-prenyltransferase step 08, encoded by RER2 [YBR002C] or SRT1 [YMR101C].
- isopentenyl diphosphate + undecaprenyl diphosphate => diphosphate + dodecaprenyl diphosphate in the cytoplasm. cis-prenyltransferase step 09, encoded by RER2 [YBR002C] or SRT1 [YMR101C].
- dodecaprenyl diphosphate + isopentenyl diphosphate => diphosphate + tridecaprenyl diphosphate in the cytoplasm. cis-prenyltransferase step 10, encoded by RER2 [YBR002C] or SRT1 [YMR101C].
- isopentenyl diphosphate + tridecaprenyl diphosphate => diphosphate + tetradecaprenyl diphosphate in the cytoplasm. cis-prenyltransferase step 11, encoded by RER2 [YBR002C] or SRT1 [YMR101C].
- isopentenyl diphosphate + tetradecaprenyl diphosphate => diphosphate + pentadecaprenyl diphosphate in the cytoplasm. cis-prenyltransferase step 12, encoded by RER2 [YBR002C] or SRT1 [YMR101C].
- isopentenyl diphosphate + pentadecaprenyl diphosphate => diphosphate + hexadecaprenyl diphosphate in the cytoplasm. cis-prenyltransferase step 13, encoded by RER2 [YBR002C] or SRT1 [YMR101C].
- hexadecaprenyl diphosphate + isopentenyl diphosphate <=> diphosphate + heptadecaprenyl diphosphate in the cytoplasm. cis-prenyltransferase step 14, encoded by RER2 [YBR002C] or SRT1 [YMR101C].
- heptadecaprenyl diphosphate + isopentenyl diphosphate <=> diphosphate + octadecaprenyl diphosphate in the cytoplasm. cis-prenyltransferase step 15, encoded by RER2 [YBR002C] or SRT1 [YMR101C].
- isopentenyl diphosphate + octadecaprenyl diphosphate => diphosphate + nonadecaprenyl diphosphate in the cytoplasm. cis-prenyltransferase step 16, encoded by RER2 [YBR002C] or SRT1 [YMR101C].
- isopentenyl diphosphate + nonadecaprenyl diphosphate => diphosphate + icosaprenyl diphosphate in the cytoplasm. cis-prenyltransferase step 17, encoded by RER2 [YBR002C] or SRT1 [YMR101C].
- icosaprenyl diphosphate + isopentenyl diphosphate => diphosphate + henicosaprenyl diphosphate in the cytoplasm. cis-prenyltransferase step 18, encoded by RER2 [YBR002C] or SRT1 [YMR101C].
- henicosaprenyl diphosphate + isopentenyl diphosphate => diphosphate + docosaprenyl diphosphate in the cytoplasm. cis-prenyltransferase step 19, encoded by RER2 [YBR002C] or SRT1 [YMR101C].
- 3-hydroxy-3-methylglutaryl-CoA + 2 H+ + 2 NADPH => (R)-mevalonate + coenzyme A + 2 NADP(+) in the cytoplasm. hydroxymethylglutaryl CoA reductase, encoded by HMG2 [YLR450W] or HMG1 [YML075C]. alternative MetaNetX ID MNXR100659 (PR #220)
- (R)-mevalonate + ATP => (R)-5-phosphomevalonic acid + ADP + H+ in the cytoplasm. mevalonate kinase (atp), encoded by ERG12 [YMR208W].
- (R)-5-phosphomevalonic acid + ATP => (R)-5-diphosphomevalonic acid + ADP in the cytoplasm. phosphomevalonate kinase, encoded by ERG8 [YMR220W].
- (R)-5-diphosphomevalonic acid + ATP => ADP + carbon dioxide + isopentenyl diphosphate + phosphate in the cytoplasm. mevalonate pyrophoshate decarboxylase, encoded by MVD1 [YNR043W].
- isopentenyl diphosphate + prenyl diphosphate(3-) => diphosphate + geranyl diphosphate in the cytoplasm. dimethylallyltranstransferase, encoded by ERG20 [YJL167W].
- geranyl diphosphate + isopentenyl diphosphate => farnesyl diphosphate + diphosphate in the cytoplasm. geranyltranstransferase, encoded by ERG20 [YJL167W].
- isopentenyl diphosphate <=> prenyl diphosphate(3-) in the cytoplasm. isopentenyl-diphosphate D-isomerase, encoded by IDI1 [YPL117C].
- acetoacetyl-CoA + acetyl-CoA + H2O => 3-hydroxy-3-methylglutaryl-CoA + coenzyme A + H+ in the cytoplasm. hydroxymethylglutaryl CoA synthase, encoded by ERG13 [YML126C].
- isopentenyl diphosphate + pentaprenyl diphosphate => diphosphate + hexaprenyl diphosphate in the cytoplasm. trans-pentaprenyltranstransferase, encoded by COQ1 [YBR003W].